One subsystem of Escherichia coli (bioasp/precursor), a genome-scale metabolic model of Escherichia coli: 7 reactions.
The model file names no subsystems; reactions are grouped by the subsystem or pathway that their identifiers have in BiGG, VMH, KEGG or MetaCyc, so a group may be only a fragment of its pathway.

reaction | equation | compartment | EC | gene rule | PMID
succinyl-diaminopimelate desuccinylase | N-succinyl-L,L-2,6-diaminopimelate → succinate + L,L-diaminopimelate | NA | - | - | -
diaminopimelate epimerase | L,L-diaminopimelate → meso-diaminopimelate | NA | - | - | -
diaminopimelate decarboxylase | meso-diaminopimelate → L-lysine | NA | - | - | -
aspartate kinase | L-aspartate → L-aspartyl-4-phosphate | NA | - | - | -
aspartate-semialdehyde dehydrogenase | L-aspartyl-4-phosphate → L-aspartate-semialdehyde | NA | - | - | -
dihydrodipicolinate synthase | pyruvate + L-aspartate-semialdehyde → L-2,3-dihydrodipicolinate | NA | - | - | -
_2,3,4,5-tetrahydropyridine-2,6-dicarboxylate N-succinyltransferase | tetrahydrodipicolinate → N-succinyl-2-amino-6-ketopimelate | NA | - | - | -

Subsystem: L-lysine biosynthesis I